Glycolysis / Gluconeogenesis in Aciduliprofundum sp. (strain MAR08-339)
Subsystem of Path2Models BMID000000142749, a genome-scale metabolic model of Aciduliprofundum sp. (strain MAR08-339). It holds 36 reactions and 30 genes.
The model assigns no subsystems; reactions are grouped by the KEGG pathway of their KEGG reaction, so a group may be only a fragment of its pathway. Arrows are two-way because the pipeline did not curate directions.

reaction | equation | compartment | EC | gene rule | PMID
MNXR2184_i: D-fructose-1,6-bisphosphate D-glyceraldehyde-3-phosphate-lyase (glycerone-phosphate-forming) | D-fructofuranose 1,6-bisphosphate(4-) <-> D-glyceraldehyde 3-phosphate + glycerone phosphate | intracellular | 4.1.2.13 | fbp | -
MNXR5115_i: D-glyceraldehyde-3-phosphate aldose-ketose-isomerase | glycerone phosphate <-> D-glyceraldehyde 3-phosphate | intracellular | 5.3.1.1 | tpiA | -
MNXR2549_i: D-glyceraldehyde-3-phosphate:NAD+ oxidoreductase (phosphorylating) | H(+) + NADH(2-) + 3-phosphonato-D-glyceroyl phosphate(4-) <-> D-glyceraldehyde 3-phosphate + NAD(+) + phosphate | intracellular | 1.2.1.12, 1.2.1.13, 1.2.1.59 | gap | -
MNXR2550_i: D-glyceraldehyde-3-phosphate:NADP+ oxidoreductase (phosphorylating) | H(+) + 3-phosphonato-D-glyceroyl phosphate(4-) + NADPH <-> NADP(+) + D-glyceraldehyde 3-phosphate + phosphate | intracellular | 1.2.1.13, 1.2.1.59 | gap | -
MNXR8399_i: D-glyceraldehyde-3-phosphate:ferredoxin oxidoreductase | 2 H(+) + 3-phospho-D-glycerate + 2 reduced ferredoxin <-> 2 oxidized ferredoxin + H2O + D-glyceraldehyde 3-phosphate | intracellular | 1.2.7.5, 1.2.7.6 | ACIM339_RS01245 or ACIM339_RS07030 or ACIM339_RS07325 | -
MNXR6972_i: D-glyceraldehyde 3-phosphate:NADP+ oxidoreductase | H2O + NADP(+) + D-glyceraldehyde 3-phosphate <-> 2 H(+) + 3-phospho-D-glycerate + NADPH | intracellular | 1.2.1.9 | ACIM339_RS01245 or ACIM339_RS07030 or ACIM339_RS07325 | -
MNXR4195_i: 2-Phospho-D-glycerate 2,3-phosphomutase | 3-phospho-D-glycerate <-> 2-phospho-D-glycerate | intracellular | 5.4.2.1, 5.4.2.4 | ACIM339_RS06895 | -
MNXR1898_i: 2-phospho-D-glycerate hydro-lyase (phosphoenolpyruvate-forming) | H2O + phosphoenolpyruvate <-> 2-phospho-D-glycerate | intracellular | 4.2.1.11 | ACIM339_RS06110 | -
MNXR4189_i: ATP:3-phospho-D-glycerate 1-phosphotransferase | 3-phosphonato-D-glyceroyl phosphate(4-) + ADP <-> 3-phospho-D-glycerate + ATP | intracellular | 2.7.2.3 | ACIM339_RS02060 | -
MNXR56605_i: pyruvate:ferredoxin 2-oxidoreductase (CoA-acetylating) | H(+) + CO(2) + reduced ferredoxin + acetyl-CoA(4-) <-> CoA + oxidized ferredoxin + pyruvate | intracellular | 1.2.7.-, 1.2.7.1 | porB or porA or ACIM339_RS03705 or ACIM339_RS03710 or ACIM339_RS05175 or ACIM339_RS05180 or porA or ACIM339_RS05190 or ACIM339_RS02635 or hypD | -
MNXR4545_i: ATP:pyruvate 2-O-phosphotransferase | pyruvate + ATP <-> H(+) + ADP + phosphoenolpyruvate | intracellular | 2.7.1.40 | pyk or ndk | -
MNXR55831_i: GTP:oxaloacetate carboxy-lyase (adding GTP;phosphoenolpyruvate-forming) | H(+) + oxaloacetate + GTP <-> CO(2) + GDP(2-) + phosphoenolpyruvate | intracellular | 4.1.1.32 | ACIM339_RS00595 | -
MNXR57656_i: ITP:oxaloacetate carboxy-lyase (adding ITP; phosphoenolpyruvate-forming) | H(+) + CO(2) + phosphoenolpyruvate + IDP <-> ITP(3-) + oxaloacetate | intracellular | 4.1.1.32, 4.1.1.49 | ACIM339_RS00595 | -
MNXR4383_i: ATP:oxaloacetate carboxy-lyase (transphosphorylating;phosphoenolpyruvate-forming) | CO(2) + ADP + phosphoenolpyruvate <-> ATP + oxaloacetate | intracellular | 4.1.1.49 | ACIM339_RS00595 | -
MNXR59103_i: pyruvate:thiamin diphosphate acetaldehydetransferase (decarboxylating) | H(+) + H(+) + pyruvate + Thiamine diphosphate <-> CO(2) + 2-Hydroxyethyl-ThPP | intracellular | 1.2.4.1, 2.2.1.6, 4.1.1.1 | ACIM339_RS02635 or porB or porA or ACIM339_RS03705 or ACIM339_RS03710 or ACIM339_RS05175 or ACIM339_RS05180 or porA or ACIM339_RS05190 | -
MNXR59470_i: R03270 | H(+) + [Dihydrolipoyllysine-residue acetyltransferase] S-acetyldihydrolipoyllysine + Thiamine diphosphate <-> 2-Hydroxyethyl-ThPP + Enzyme N6-(lipoyl)lysine | intracellular | 1.2.4.1 | ACIM339_RS02635 or porB or porA or ACIM339_RS03705 or ACIM339_RS03710 or ACIM339_RS05175 or ACIM339_RS05180 or porA or ACIM339_RS05190 | -
MNXR60456_i: enzyme N6-(dihydrolipoyl)lysine:NAD+ oxidoreductase | H(+) + NADH(2-) + Enzyme N6-(lipoyl)lysine <-> dihydrolipoylprotein + NAD(+) | intracellular | 1.8.1.4 | ACIM339_RS02635 or ACIM339_RS04790 or ACIM339_RS04795 or ACIM339_RS04800 or ACIM339_RS04805 or porB or porA or ACIM339_RS03705 or ACIM339_RS03710 or ACIM339_RS05175 or ACIM339_RS05180 or porA or ACIM339_RS05190 | -
MNXR15075_i: acetyl-CoA:enzyme N6-(dihydrolipoyl)lysine S-acetyltransferase | dihydrolipoylprotein + acetyl-CoA(4-) <-> CoA + [Dihydrolipoyllysine-residue acetyltransferase] S-acetyldihydrolipoyllysine | intracellular | 2.3.1.12 | ACIM339_RS02635 or porB or porA or ACIM339_RS03705 or ACIM339_RS03710 or ACIM339_RS05175 or ACIM339_RS05180 or porA or ACIM339_RS05190 | -
MNXR648_i: ethanol:NAD+ oxidoreductase | H(+) + NADH(2-) + acetaldehyde <-> ethanol + NAD(+) | intracellular | 1.1.1.1, 1.1.1.6, 1.1.1.71, 1.1.1.78 | ACIM339_RS03340 | -
MNXR649_i: Ethanol:NADP+ oxidoreductase | H(+) + NADPH + acetaldehyde <-> ethanol + NADP(+) | intracellular | 1.1.1.1, 1.1.1.184, 1.1.1.191, 1.1.1.2, 1.1.1.21, 1.1.1.215, 1.1.1.263, 1.1.1.265, 1.1.1.283, 1.1.1.71, 1.1.1.72, 1.1.1.79, 1.1.1.91 | ACIM339_RS03340 | -
MNXR59803_i: ethanol:cytochrome c oxidoreductase | 2 H(+) + 2 ferrocytochrome c + acetaldehyde <-> 2 ferricytochrome c + ethanol | intracellular | 1.1.2.8 | ACIM339_RS03340 | -
MNXR61040_i: ethanol:cytochrome c oxidoreductase | 2 H(+) + 2 a reduced cytochrome cL + acetaldehyde <-> ethanol + 2 Cytochrome cL | intracellular | 1.1.2.7 | ACIM339_RS03340 | -
MNXR39683_i: D-Fructose-1,6-bisphosphate 1-phosphohydrolase | H2O + D-fructofuranose 1,6-bisphosphate(4-) <-> beta-D-fructofuranose 6-phosphate(2-) + phosphate | intracellular | 3.1.3.11 | fbp | -
MNXR35757_i: alpha-D-Glucose 6-phosphate ketol-isomerase | beta-D-fructofuranose 6-phosphate(2-) <-> alpha-D-glucose 6-phosphate(2-) | intracellular | 5.3.1.9 | ACIM339_RS02195 | -
MNXR34277_i: alpha-D-Glucose 1-phosphate 1,6-phosphomutase | alpha-D-glucose 6-phosphate(2-) <-> alpha-D-glucose 1-phosphate(2-) | intracellular | 5.4.2.10, 5.4.2.2, 5.4.2.5, 5.4.2.6, 5.4.2.8 | ACIM339_RS04180 or glmM | -
MNXR6501_i: alpha-D-Glucose 6-phosphate ketol-isomerase | alpha-D-glucose 6-phosphate(2-) <-> beta-D-glucose 6-phosphate(2-) | intracellular | 5.1.3.15, 5.3.1.9 | ACIM339_RS02195 | -
MNXR31472_i: D-glucose-6-phosphate aldose-ketose-isomerase | beta-D-fructofuranose 6-phosphate(2-) <-> beta-D-glucose 6-phosphate(2-) | intracellular | 5.3.1.9 | ACIM339_RS02195 | -
MNXR5673_i: ATP:beta-D-glucose 6-phosphotransferase | H(+) + beta-D-glucose 6-phosphate(2-) + ADP <-> beta-D-glucose + ATP | intracellular | 2.7.1.1, 2.7.1.2 | ACIM339_RS02485 | -
MNXR14975_i: Polyphosphate:D-glucose 6-phosphotransferase | beta-D-glucose + an oligophosphate <-> an oligophosphate + beta-D-glucose 6-phosphate(2-) | intracellular | 2.7.1.63 | ACIM339_RS02485 | -
MNXR14977_i: Polyphosphate:D-glucose 6-phosphotransferase | an oligophosphate + alpha-D-glucose <-> an oligophosphate + alpha-D-glucose 6-phosphate(2-) | intracellular | 2.7.1.63 | ACIM339_RS02485 | -
MNXR14890_i: ATP:alpha-D-glucose 6-phosphotransferase | H(+) + alpha-D-glucose 6-phosphate(2-) + ADP <-> ATP + alpha-D-glucose | intracellular | 2.7.1.1, 2.7.1.2 | ACIM339_RS02485 | -
MNXR14892_i: alpha-D-Glucose 6-phosphate phosphohydrolase | H2O + alpha-D-glucose 6-phosphate(2-) <-> phosphate + alpha-D-glucose | intracellular | 3.1.3.9 | ACIM339_RS02485 | -
MNXR18584_i: ADP:D-glucose 6-phosphotransferase | H(+) + AMP + alpha-D-glucose 6-phosphate(2-) <-> ADP + alpha-D-glucose | intracellular | 2.7.1.147 | ACIM339_RS02485 | -
MNXR18585_i: ADP:D-glucose 6-phosphotransferase | H(+) + AMP + beta-D-glucose 6-phosphate(2-) <-> beta-D-glucose + ADP | intracellular | 2.7.1.147 | ACIM339_RS02485 | -
MNXR39694_i: ATP:D-fructose-6-phosphate 1-phosphotransferase | H(+) + D-fructofuranose 1,6-bisphosphate(4-) + ADP <-> ATP + beta-D-fructofuranose 6-phosphate(2-) | intracellular | 2.7.1.11 | fbp | -
MNXR39702_i: ADP:D-fructose-6-phosphate 1-phosphotransferase | H(+) + AMP + D-fructofuranose 1,6-bisphosphate(4-) <-> ADP + beta-D-fructofuranose 6-phosphate(2-) | intracellular | 2.7.1.146 | fbp | -

Genes: fbp, ACIM339_RS03340, pyk, ndk, ACIM339_RS06110, ACIM339_RS06895, tpiA, ACIM339_RS02195, ACIM339_RS04180, glmM, ACIM339_RS02485, ACIM339_RS02635, ACIM339_RS04790, ACIM339_RS04795, ACIM339_RS04800, ACIM339_RS04805, porB, porA, ACIM339_RS03705, ACIM339_RS03710, ACIM339_RS05175, ACIM339_RS05180, ACIM339_RS05190, ACIM339_RS02060, ACIM339_RS00595, gap, hypD, ACIM339_RS01245, ACIM339_RS07030, ACIM339_RS07325